A KEGG organism pathway
Organism: Brevundimonas naejangsanensis (Prokaryotes > Bacteria > Alphaproteobacteria > Brevundimonas) (part 5 of 7)
The steps and any description are KEGG's general ones. This genome's genes are matched to them by orthology.

Further reactions
* Chorismate <=> Isochorismate (R01717, EC 5.4.4.2). Catalysed by isochorismate synthase: DA69_02400.
* Delta1-Piperideine-2-carboxylate <=> L-Pipecolate. L-Pipecolate + NADP+ <=> Delta1-Piperideine-2-carboxylate + NADPH + H+ (R02203, EC 1.5.1.21). Catalysed by delta1-piperideine-2-carboxylate reductase: DA69_11460.
* Hydrogenobyrinate a,c diamide <=> Cob(II)yrinate a,c diamide. Hydrogenobyrinate a,c diamide + Cobalt ion + ATP + H2O <=> Cob(II)yrinate a,c diamide + Orthophosphate + ADP + H+ (R05227, EC 6.6.1.2). Catalysed by cobaltochelatase CobS: DA69_04700; cobaltochelatase CobT: DA69_10480.
* Hydroxypyruvate <=> D-Glycerate. D-Glycerate + NAD+ <=> Hydroxypyruvate + NADH + H+ (R01388, EC 1.1.1.26). Catalysed by glyoxylate reductase: DA69_12975.
* 2-Phosphoglycolate <=> Glycolate. 2-Phosphoglycolate + H2O <=> Glycolate + Orthophosphate (R01334, EC 3.1.3.18). Catalysed by phosphoglycolate phosphatase: DA69_02515, DA69_05430.
* D-Glycerate <=> 3-Phospho-D-glycerate. ATP + D-Glycerate <=> ADP + 3-Phospho-D-glycerate (R01514, EC 2.7.1.31). Catalysed by D-glycerate 3-kinase: DA69_11920.
* Demethylmenaquinol <=> Menaquinol. Demethylmenaquinol + S-Adenosyl-L-methionine <=> Menaquinol + S-Adenosyl-L-homocysteine (R09736, EC 2.1.1.163). Catalysed by demethylmenaquinone methyltransferase / 2-methoxy-6-polyprenyl-1,4-benzoquinol methylase: DA69_10885.
* Cob(II)yrinate a,c diamide <=> Adenosyl cobyrinate a,c diamide. 2 ATP + 2 Cob(II)yrinate a,c diamide + [Reduced NADPH---hemoprotein reductase] <=> 2 Triphosphate + 2 Adenosyl cobyrinate a,c diamide + [Oxidized NADPH---hemoprotein reductase] (R12184, EC 2.5.1.17). Catalysed by cob(I)alamin adenosyltransferase: DA69_10930.
* trans-Cinnamate <=> cis-3-(3-Carboxyethenyl)-3,5-cyclohexadiene-1,2-diol. trans-Cinnamate + Oxygen + NADH + H+ <=> cis-3-(3-Carboxyethenyl)-3,5-cyclohexadiene-1,2-diol + NAD+ (R06783, EC 1.14.12.19). Catalysed by 3-phenylpropionate/trans-cinnamate dioxygenase ferredoxin reductase component: DA69_10290.
* 2-(1,2-Epoxy-1,2-dihydrophenyl)acetyl-CoA <=> 2-Oxepin-2(3H)-ylideneacetyl-CoA (R09837, EC 5.3.3.18). Catalysed by 2-(1,2-epoxy-1,2-dihydrophenyl)acetyl-CoA isomerase: DA69_10250.
* 3-Oxo-5,6-dehydrosuberyl-CoA <=> 5-Carboxy-2-pentenoyl-CoA. 3-Oxo-5,6-dehydrosuberyl-CoA + CoA <=> 5-Carboxy-2-pentenoyl-CoA + Acetyl-CoA (R09839, EC 2.3.1.223). Catalysed by 2-(1,2-epoxy-1,2-dihydrophenyl)acetyl-CoA isomerase: DA69_10250.
* 5-Carboxy-2-pentenoyl-CoA <=> (3S)-3-Hydroxyadipyl-CoA. 5-Carboxy-2-pentenoyl-CoA + H2O <=> (3S)-3-Hydroxyadipyl-CoA (R06942, EC 4.2.1.17). Catalysed by 3-hydroxyacyl-CoA dehydrogenase / enoyl-CoA hydratase / 3-hydroxybutyryl-CoA epimerase: DA69_13495.
* (3S)-3-Hydroxyadipyl-CoA <=> 3-Oxoadipyl-CoA. (3S)-3-Hydroxyadipyl-CoA + NAD+ <=> 3-Oxoadipyl-CoA + NADH + H+ (R06941, EC 1.1.1.157, 1.1.1.35). Catalysed by 3-hydroxybutyryl-CoA dehydrogenase: DA69_11615; 3-hydroxyacyl-CoA dehydrogenase / enoyl-CoA hydratase / 3-hydroxybutyryl-CoA epimerase: DA69_13495.
* Coproporphyrin III <=> Fe-coproporphyrin III. Fe-coproporphyrin III + 2 H+ <=> Coproporphyrin III + Fe2+ (R11329, EC 4.99.1.9). Catalysed by protoporphyrin/coproporphyrin ferrochelatase: DA69_12295.
* L-Galactose <=> L-Galactono-1,4-lactone. L-Galactose + NAD+ <=> L-Galactono-1,4-lactone + NADH + H+ (R07675, EC 1.1.1.122). Catalysed by D-threo-aldose 1-dehydrogenase: DA69_11755.
* Oxaloacetate <=> L-Aspartate. L-Aspartate + 2-Oxoglutarate <=> Oxaloacetate + L-Glutamate (R00355, EC 2.6.1.1). Catalysed by aspartate aminotransferase: DA69_03400, DA69_06390.
* Glycine <=> 5-Aminolevulinate. Succinyl-CoA + Glycine <=> 5-Aminolevulinate + CoA + CO2 (R00830, EC 2.3.1.37). Catalysed by 5-aminolevulinate synthase: DA69_03390, DA69_05465.
* Anthraniloyl-CoA <=> 2-Methylquinolin-4-ol. Anthraniloyl-CoA + 2 Malonyl-CoA <=> 2-Methylquinolin-4-ol + 3 CO2 + 3 CoA (R12049, EC 2.3.1.-). Catalysed by acyl carrier protein: DA69_06795.
* Indoleglycerol phosphate <=> Indole. Indoleglycerol phosphate <=> Indole + D-Glyceraldehyde 3-phosphate (R02340, EC 4.2.1.20). Catalysed by tryptophan synthase alpha chain: DA69_13260; tryptophan synthase beta chain: DA69_13250.
* Acetate <=> Acetyl-CoA. ATP + Acetate + CoA <=> AMP + Diphosphate + Acetyl-CoA (R00235, EC 6.2.1.1). Catalysed by acetyl-CoA synthetase: DA69_00585.
* 5,10-Methylenetetrahydrofolate <=> 5-Methyltetrahydrofolate. 5-Methyltetrahydrofolate + NAD+ <=> 5,10-Methylenetetrahydrofolate + NADH + H+ (R07168, EC 1.5.1.54). Catalysed by methylenetetrahydrofolate reductase (NADH): DA69_03500.
* 2-trans,6-trans-Farnesal <=> Farnesoic acid. 2-trans,6-trans-Farnesal + NAD+ + H2O <=> Farnesoic acid + NADH + H+ (R08146, EC 1.2.1.3). Catalysed by aldehyde dehydrogenase (NAD+): DA69_03120, DA69_08015.
* Dethiobiotin <=> Biotin. Dethiobiotin + Sulfur donor + 2 S-Adenosyl-L-methionine + 2 e- + 2 H+ <=> Biotin + 2 L-Methionine + 2 5'-Deoxyadenosine (R01078, EC 2.8.1.6). Catalysed by biotin synthase: DA69_10960.
* 5-Hydroxyisourate <=> 5-Hydroxy-2-oxo-4-ureido-2,5-dihydro-1H-imidazole-5-carboxylate. 5-Hydroxyisourate + H2O <=> 5-Hydroxy-2-oxo-4-ureido-2,5-dihydro-1H-imidazole-5-carboxylate (R06601, EC 3.5.2.17). Catalysed by 5-hydroxyisourate hydrolase: DA69_13420.
* Maleamate <=> Maleic acid. Maleic acid + Ammonia <=> Maleamate + H2O (R03540, EC 3.5.1.107). Catalysed by maleamate amidohydrolase: DA69_03045.
* Maleic acid <=> Fumarate (R01087, EC 5.2.1.1). Catalysed by maleate isomerase: DA69_03075.
* L-Threonine <=> 2-Oxobutanoate. L-Threonine <=> 2-Oxobutanoate + Ammonia (R00996, EC 4.3.1.19). Catalysed by threonine dehydratase: DA69_10215, DA69_10605, DA69_12565.
* S-Adenosyl-L-homocysteine <=> S-Ribosyl-L-homocysteine. S-Adenosyl-L-homocysteine + H2O <=> S-Ribosyl-L-homocysteine + Adenine (R00194, EC 3.2.2.9). Catalysed by adenosylhomocysteine nucleosidase: DA69_02860.
* L-Cystathionine <=> L-Cysteine. L-Cystathionine + H2O <=> L-Cysteine + Ammonia + 2-Oxobutanoate (R01001, EC 4.4.1.1). Catalysed by cystathionine gamma-lyase: DA69_02715.
* 7,8-Dihydroneopterin 3'-triphosphate <=> 6-Pyruvoyltetrahydropterin. 7,8-Dihydroneopterin 3'-triphosphate <=> 6-Pyruvoyltetrahydropterin + Triphosphate (R04286, EC 4.2.3.12). Catalysed by 6-pyruvoyltetrahydropterin/6-carboxytetrahydropterin synthase: DA69_10125.
* Ammonia <=> L-Glutamine. ATP + L-Glutamate + Ammonia <=> ADP + Orthophosphate + L-Glutamine (R00253, EC 6.3.1.2). Catalysed by glutamine synthetase: DA69_04975.
* (2R)-3-Sulfolactate <=> 3-Sulfopyruvate. (2R)-3-Sulfolactate + NAD+ <=> 3-Sulfopyruvate + NADH + H+ (R07136, EC 1.1.1.37). Catalysed by malate dehydrogenase: DA69_11885.
* 3-Oxopropanoate <=> Acetyl-CoA. 3-Oxopropanoate + CoA + NAD+ <=> Acetyl-CoA + CO2 + NADH + H+ (R00705, EC 1.2.1.18, 1.2.1.27). Catalysed by malonate-semialdehyde dehydrogenase (acetylating) / methylmalonate-semialdehyde dehydrogenase: DA69_07320.
* 3-Oxopropanoate <=> Acetyl-CoA. 3-Oxopropanoate + CoA + NADP+ <=> Acetyl-CoA + CO2 + NADPH + H+ (R00706, EC 1.2.1.18). Catalysed by malonate-semialdehyde dehydrogenase (acetylating) / methylmalonate-semialdehyde dehydrogenase: DA69_07320.
* 2-Hydroxy-5-carboxymethylmuconate semialdehyde <=> 5-Carboxymethyl-2-hydroxymuconate. 2-Hydroxy-5-carboxymethylmuconate semialdehyde + NAD+ + H2O <=> 5-Carboxymethyl-2-hydroxymuconate + NADH + H+ (R04418, EC 1.2.1.60). Catalysed by 5-carboxymethyl-2-hydroxymuconic-semialdehyde dehydrogenase: DA69_03060.
* 5-Carboxymethyl-2-hydroxymuconate <=> 5-Carboxy-2-oxohept-3-enedioate (R04379, EC 5.3.3.10). Catalysed by 5-carboxymethyl-2-hydroxymuconate isomerase: DA69_03865.
* Acetoacetate <=> (R)-3-Hydroxybutanoate. (R)-3-Hydroxybutanoate + NAD+ <=> Acetoacetate + NADH + H+ (R01361, EC 1.1.1.30). Catalysed by 3-hydroxybutyrate dehydrogenase: DA69_04915.
* L-Serine <=> Pyruvate. L-Serine <=> Pyruvate + Ammonia (R00220, EC 4.3.1.19). Catalysed by threonine dehydratase: DA69_10215, DA69_10605, DA69_12565.
* 3-Aminopropanal <=> beta-Alanine. 3-Aminopropanal + NAD+ + H2O <=> beta-Alanine + NADH + H+ (R00904, EC 1.2.1.3). Catalysed by aldehyde dehydrogenase (NAD+): DA69_03120, DA69_08015.
* 1D-myo-Inositol 3-phosphate <=> myo-Inositol. 1D-myo-Inositol 3-phosphate + H2O <=> myo-Inositol + Orthophosphate (R01187, EC 3.1.3.25). Catalysed by myo-inositol-1(or 4)-monophosphatase: DA69_08350, DA69_08740.
* N4-Acetylaminobutanal <=> 4-Acetamidobutanoate. N4-Acetylaminobutanal + NAD+ + H2O <=> 4-Acetamidobutanoate + NADH + H+ (R05050, EC 1.2.1.3). Catalysed by aldehyde dehydrogenase (NAD+): DA69_03120, DA69_08015.
* Sulfate <=> Adenylyl sulfate. ATP + Sulfate <=> Diphosphate + Adenylyl sulfate (R00529, EC 2.7.7.4). Catalysed by bifunctional enzyme CysN/CysC: DA69_00135; sulfate adenylyltransferase subunit 2: DA69_00140.
* Adenylyl sulfate <=> 3'-Phosphoadenylyl sulfate. ATP + Adenylyl sulfate <=> ADP + 3'-Phosphoadenylyl sulfate (R00509, EC 2.7.1.25). Catalysed by bifunctional enzyme CysN/CysC: DA69_00135.
* 1-Acyl-sn-glycerol 3-phosphate <=> Phosphatidate. Phosphatidate + CoA <=> 1-Acyl-sn-glycerol 3-phosphate + Acyl-CoA (R02241, EC 2.3.1.51). Catalysed by 1-acyl-sn-glycerol-3-phosphate acyltransferase: DA69_05155, DA69_13620.
* (S)-1-Pyrroline-5-carboxylate <=> L-Proline. L-Proline + NAD+ <=> (S)-1-Pyrroline-5-carboxylate + NADH + H+ (R01248, EC 1.5.1.2). Catalysed by pyrroline-5-carboxylate reductase: DA69_01770.
* D-glycero-alpha-D-manno-Heptose 1,7-bisphosphate <=> D-glycero-alpha-D-manno-Heptose 1-phosphate. D-glycero-alpha-D-manno-Heptose 1,7-bisphosphate + H2O <=> D-glycero-alpha-D-manno-Heptose 1-phosphate + Orthophosphate (R09771, EC 3.1.3.83). Catalysed by D-glycero-D-manno-heptose 1,7-bisphosphate phosphatase: DA69_12540.
* Prephenate <=> Phenylpyruvate. Prephenate <=> Phenylpyruvate + H2O + CO2 (R01373, EC 4.2.1.51). Catalysed by prephenate dehydratase: DA69_06430; chorismate mutase / prephenate dehydratase: DA69_06425.
* Phenylpyruvate <=> L-Phenylalanine. L-Phenylalanine + 2-Oxoglutarate <=> Phenylpyruvate + L-Glutamate (R00694, EC 2.6.1.1, 2.6.1.9). Catalysed by aspartate aminotransferase: DA69_03400, DA69_06390; histidinol-phosphate aminotransferase: DA69_13630.
* Succinate semialdehyde <=> Succinate. Succinate semialdehyde + NAD+ + H2O <=> Succinate + NADH + H+ (R00713, EC 1.2.1.16). Catalysed by succinate-semialdehyde dehydrogenase / glutarate-semialdehyde dehydrogenase: gabD.
* Succinate semialdehyde <=> Succinate. Succinate semialdehyde + NADP+ + H2O <=> Succinate + NADPH + H+ (R00714, EC 1.2.1.16, 1.2.1.79). Catalysed by succinate-semialdehyde dehydrogenase / glutarate-semialdehyde dehydrogenase: gabD.
* Phosphatidate <=> CDP-diacylglycerol. CTP + Phosphatidate <=> Diphosphate + CDP-diacylglycerol (R01799, EC 2.7.7.41). Catalysed by phosphatidate cytidylyltransferase: DA69_03925.
* L-Arogenate <=> L-Phenylalanine. L-Arogenate <=> L-Phenylalanine + H2O + CO2 (R00691, EC 4.2.1.51). Catalysed by prephenate dehydratase: DA69_06430; chorismate mutase / prephenate dehydratase: DA69_06425.
* UDP-D-xylose <=> UDP-L-arabinose. UDP-L-arabinose <=> UDP-D-xylose (R01473, EC 5.1.3.5). Catalysed by UDP-arabinose 4-epimerase: DA69_04200.
* UDP-glucose <=> UDP-6-sulfoquinovose. UDP-glucose + Sulfite <=> UDP-6-sulfoquinovose + H2O (R05775, EC 3.13.1.1). Catalysed by UDP-sulfoquinovose synthase: DA69_13060.
* D-Glucose 1-phosphate <=> D-Glucose 6-phosphate (R08639, EC 5.4.2.2). Catalysed by phosphomannomutase / phosphoglucomutase: DA69_13090.
* Hexadecanoic acid <=> Palmitoyl-CoA. ATP + Hexadecanoic acid + CoA <=> AMP + Palmitoyl-CoA + Diphosphate (R01280, EC 6.2.1.3). Catalysed by long-chain-fatty-acid---CoA ligase: DA69_03135.
* Ubiquinone + NADH + H+ => Ubiquinol + NAD+. Ubiquinone + NADH + H+ + 4 H+ <=> Ubiquinol + NAD+ + 4 H+ (R11945, EC 7.1.1.2). Catalysed by NADH-quinone oxidoreductase subunit A: DA69_03765; NADH-quinone oxidoreductase subunit B: DA69_03770; NADH-quinone oxidoreductase subunit C: DA69_03775; NADH-quinone oxidoreductase subunit D: DA69_03780; NADH-quinone oxidoreductase subunit E: DA69_03785; NADH-quinone oxidoreductase subunit F: DA69_03795; NADH-quinone oxidoreductase subunit G: DA69_03800; NADH-quinone oxidoreductase subunit H: DA69_03805; NADH-quinone oxidoreductase subunit I: DA69_03815; NADH-quinone oxidoreductase subunit J: DA69_03820; NADH-quinone oxidoreductase subunit K: DA69_03825; NADH-quinone oxidoreductase subunit L: DA69_03830; NADH-quinone oxidoreductase subunit M: DA69_03835; NADH-quinone oxidoreductase subunit N: DA69_03840.
* D-Ribose 5-phosphate <=> 5-Phospho-alpha-D-ribose 1-diphosphate. ATP + D-Ribose 5-phosphate <=> AMP + 5-Phospho-alpha-D-ribose 1-diphosphate (R01049, EC 2.7.6.1). Catalysed by ribose-phosphate pyrophosphokinase: DA69_07130.
* 2-Oxoadipate <=> Glutaryl-CoA. 2-Oxoadipate + CoA + NAD+ <=> Glutaryl-CoA + CO2 + NADH + H+ (R01933, EC 1.2.1.-). Catalysed by dihydrolipoyl dehydrogenase: DA69_05775, DA69_11100, DA69_13680; 2-oxoglutarate dehydrogenase E2 component (dihydrolipoamide succinyltransferase): DA69_12935.
* Malonyl-[acyl-carrier protein] + Hexadecanoyl-[acp] <=> 3-Oxostearoyl-[acp]. Hexadecanoyl-[acp] + Malonyl-[acyl-carrier protein] <=> 3-Oxostearoyl-[acp] + Acyl-carrier protein + CO2 (R07762, EC 2.3.1.179, 2.3.1.41). Catalysed by 3-oxoacyl-[acyl-carrier-protein] synthase I: DA69_12960; 3-oxoacyl-[acyl-carrier-protein] synthase II: DA69_06790.
* 3-Oxostearoyl-[acp] <=> (3R)-3-Hydroxyoctadecanoyl-[acyl-carrier protein]. 3-Oxostearoyl-[acp] + NADPH + H+ <=> (3R)-3-Hydroxyoctadecanoyl-[acyl-carrier protein] + NADP+ (R07763, EC 1.1.1.100). Catalysed by 3-oxoacyl-[acyl-carrier protein] reductase: DA69_06800, fabG, DA69_09210.
* (3R)-3-Hydroxyoctadecanoyl-[acyl-carrier protein] <=> (2E)-Octadecenoyl-[acp]. (3R)-3-Hydroxyoctadecanoyl-[acyl-carrier protein] <=> (2E)-Octadecenoyl-[acp] + H2O (R07764, EC 2.3.1.-, 4.2.1.-). Catalysed by 3-hydroxyacyl-[acyl-carrier-protein] dehydratase: DA69_03955.
* (2E)-Octadecenoyl-[acp] <=> Octadecanoyl-[acyl-carrier protein]. (2E)-Octadecenoyl-[acp] + NADH + H+ <=> Octadecanoyl-[acyl-carrier protein] + NAD+ (R07765, EC 1.3.1.9). Catalysed by enoyl-[acyl-carrier protein] reductase I: DA69_12795.
* Retinol <=> Retinal. Retinol + NAD+ <=> Retinal + NADH + H+ (R02124, EC 1.1.1.1). Catalysed by S-(hydroxymethyl)glutathione dehydrogenase / alcohol dehydrogenase: DA69_00505; alcohol dehydrogenase, propanol-preferring: DA69_05635.
* CoA <=> Acyl-carrier protein. CoA + Apo-[acyl-carrier protein] <=> Adenosine 3',5'-bisphosphate + Acyl-carrier protein (R01625, EC 2.7.8.7). Catalysed by holo-[acyl-carrier protein] synthase: DA69_06520.
* Pantetheine 4'-phosphate <=> Dephospho-CoA. Dephospho-CoA + H2O <=> Pantetheine 4'-phosphate + AMP (R03036, EC 3.6.1.9). Catalysed by nucleoside triphosphate diphosphatase: DA69_05870.
* Acetoacetyl-CoA <=> Acetoacetate. Succinyl-CoA + Acetoacetate <=> Succinate + Acetoacetyl-CoA (R00410, EC 2.8.3.5). Catalysed by 3-oxoacid CoA-transferase subunit A: DA69_08225; 3-oxoacid CoA-transferase subunit B: DA69_08230.
* Acetoacetyl-CoA <=> (S)-3-Hydroxybutanoyl-CoA. (S)-3-Hydroxybutanoyl-CoA + NADP+ <=> Acetoacetyl-CoA + NADPH + H+ (R01976, EC 1.1.1.157). Catalysed by 3-hydroxybutyryl-CoA dehydrogenase: DA69_11615.
* (S)-3-Hydroxybutanoyl-CoA <=> (R)-3-Hydroxybutanoyl-CoA (R03276, EC 5.1.2.3). Catalysed by 3-hydroxyacyl-CoA dehydrogenase / enoyl-CoA hydratase / 3-hydroxybutyryl-CoA epimerase: DA69_13495.
* (R)-3-Hydroxybutanoyl-CoA <=> Poly-beta-hydroxybutyrate. n (R)-3-Hydroxybutanoyl-CoA <=> Poly-beta-hydroxybutyrate + n CoA (R04254, EC 2.3.1.304). Catalysed by poly[(R)-3-hydroxyalkanoate] polymerase subunit PhaC: DA69_03555.
* Poly-beta-hydroxybutyrate <=> (R)-3-((R)-3-Hydroxybutanoyloxy)butanoate. Poly-beta-hydroxybutyrate + H2O <=> Poly[(R)-3-hydroxybutanoate]x + (R)-3-((R)-3-Hydroxybutanoyloxy)butanoate (R05118, EC 3.1.1.75). Catalysed by poly(3-hydroxybutyrate) depolymerase: DA69_12830.
* 3-Oxopropanoate <=> beta-Alanine. L-Alanine + 3-Oxopropanoate <=> Pyruvate + beta-Alanine (R00907, EC 2.6.1.18). Catalysed by beta-alanine--pyruvate transaminase: DA69_08040.
* Propanoyl-CoA <=> Enzyme N6-(S-propyldihydrolipoyl)lysine. Propanoyl-CoA + Enzyme N6-(dihydrolipoyl)lysine <=> CoA + Enzyme N6-(S-propyldihydrolipoyl)lysine (R10998, EC 2.3.1.168). Catalysed by 2-oxoisovalerate dehydrogenase E2 component (dihydrolipoyl transacylase): DA69_13675.
* 2,5-Dichloro-4-oxohex-2-enedioate <=> 2,5-Dichloro-carboxymethylenebut-2-en-4-olide. 2,5-Dichloro-carboxymethylenebut-2-en-4-olide + H2O <=> 2,5-Dichloro-4-oxohex-2-enedioate (R06835, EC 3.1.1.45). Catalysed by carboxymethylenebutenolidase: DA69_12695.
* L-Glutamate <=> L-Glutamine. L-Glutamine + H2O <=> L-Glutamate + Ammonia (R00256, EC 3.5.1.2, 6.3.5.5). Catalysed by carbamoyl-phosphate synthase large subunit: DA69_10000; carbamoyl-phosphate synthase small subunit: DA69_09970; phosphoribosylformylglycinamidine synthase subunit PurQ / glutaminase: DA69_01200.
* L-Glutamate <=> D-Glutamate (R00260, EC 5.1.1.3). Catalysed by glutamate racemase: DA69_12740.
* L-Glutamate <=> (S)-1-Pyrroline-5-carboxylate. (S)-1-Pyrroline-5-carboxylate + NAD+ + 2 H2O <=> L-Glutamate + NADH + H+ (R00707, EC 1.2.1.88). Catalysed by RHH-type transcriptional regulator, proline utilization regulon repressor / proline dehydrogenase / delta 1-pyrroline-5-carboxylate dehydrogenase: DA69_13920.
* 2-Oxoglutarate <=> L-Glutamate. L-Glutamate + NAD+ + H2O <=> 2-Oxoglutarate + Ammonia + NADH + H+ (R00243, EC 1.4.1.2). Catalysed by glutamate dehydrogenase: DA69_12360.
* (4R)-4-Hydroxy-2-oxoglutarate <=> L-erythro-4-Hydroxyglutamate. L-erythro-4-Hydroxyglutamate + 2-Oxoglutarate <=> (4R)-4-Hydroxy-2-oxoglutarate + L-Glutamate (R05052, EC 2.6.1.1). Catalysed by aspartate aminotransferase: DA69_03400, DA69_06390.
* L-erythro-4-Hydroxyglutamate <=> L-1-Pyrroline-3-hydroxy-5-carboxylate. L-1-Pyrroline-3-hydroxy-5-carboxylate + NAD+ + 2 H2O <=> L-erythro-4-Hydroxyglutamate + NADH + H+ (R04444, EC 1.2.1.88). Catalysed by RHH-type transcriptional regulator, proline utilization regulon repressor / proline dehydrogenase / delta 1-pyrroline-5-carboxylate dehydrogenase: DA69_13920.
* L-erythro-4-Hydroxyglutamate <=> L-1-Pyrroline-3-hydroxy-5-carboxylate. L-1-Pyrroline-3-hydroxy-5-carboxylate + NADP+ + 2 H2O <=> L-erythro-4-Hydroxyglutamate + NADPH + H+ (R04445, EC 1.2.1.88). Catalysed by RHH-type transcriptional regulator, proline utilization regulon repressor / proline dehydrogenase / delta 1-pyrroline-5-carboxylate dehydrogenase: DA69_13920.
* L-erythro-4-Hydroxyglutamate <=> L-4-Hydroxyglutamate semialdehyde. L-erythro-4-Hydroxyglutamate + NADH + H+ <=> L-4-Hydroxyglutamate semialdehyde + NAD+ + H2O (R05051, EC 1.2.1.88). Catalysed by RHH-type transcriptional regulator, proline utilization regulon repressor / proline dehydrogenase / delta 1-pyrroline-5-carboxylate dehydrogenase: DA69_13920.
* (4R)-4-Hydroxy-2-oxoglutarate <=> L-erythro-4-Hydroxyglutamate. D-Aspartate + (4R)-4-Hydroxy-2-oxoglutarate <=> Oxaloacetate + L-erythro-4-Hydroxyglutamate (R05053, EC 2.6.1.21). Catalysed by D-alanine transaminase: DA69_05890.
* Pyridoxine <=> Pyridoxine phosphate. ATP + Pyridoxine <=> ADP + Pyridoxine phosphate (R01909, EC 2.7.1.35). Catalysed by pyridoxine kinase: DA69_03365.
* Glycine <=> L-2-Amino-3-oxobutanoic acid. Acetyl-CoA + Glycine <=> CoA + L-2-Amino-3-oxobutanoic acid (R00371, EC 2.3.1.29). Catalysed by glycine C-acetyltransferase: DA69_07270.
* Glycine <=> L-Threonine. L-Threonine <=> Glycine + Acetaldehyde (R00751, EC 4.1.2.48). Catalysed by threonine aldolase: DA69_04740.
* L-Threonine <=> L-2-Amino-3-oxobutanoic acid. L-Threonine + NAD+ <=> L-2-Amino-3-oxobutanoic acid + NADH + H+ (R01465, EC 1.1.1.103). Catalysed by threonine 3-dehydrogenase: DA69_07255.
* alpha-Aminopropiononitrile <=> Alanine. alpha-Aminopropiononitrile + 2 H2O <=> Alanine + Ammonia (R03542, EC 3.5.5.1). Catalysed by nitrilase: DA69_02075.
* gamma-Amino-gamma-cyanobutanoate <=> Glutamate. gamma-Amino-gamma-cyanobutanoate + 2 H2O <=> Glutamate + Ammonia (R01887, EC 3.5.5.1). Catalysed by nitrilase: DA69_02075.
* L-Aspartate <=> D-Aspartate (R00491, EC 5.1.1.13). Catalysed by aspartate racemase: DA69_00455.
* Acetate <=> Acetyl adenylate. ATP + Acetate <=> Diphosphate + Acetyl adenylate (R00316, EC 6.2.1.1). Catalysed by acetyl-CoA synthetase: DA69_00585.
* Acetyl adenylate <=> Acetyl-CoA. Acetyl adenylate + CoA <=> AMP + Acetyl-CoA (R00236, EC 6.2.1.1). Catalysed by acetyl-CoA synthetase: DA69_00585.
* Acetaldehyde <=> Acetate. Acetaldehyde + NAD+ + H2O <=> Acetate + NADH + H+ (R00710, EC 1.2.1.3). Catalysed by aldehyde dehydrogenase (NAD+): DA69_03120, DA69_08015.
* alpha-D-Ribose 1,2-cyclic phosphate 5-phosphate <=> D-Ribose 1,5-bisphosphate. alpha-D-Ribose 1,2-cyclic phosphate 5-phosphate + H2O <=> D-Ribose 1,5-bisphosphate (R10205, EC 3.1.4.55). Catalysed by phosphoribosyl 1,2-cyclic phosphate phosphodiesterase: DA69_04670.
* Pyruvate <=> Acetyl-CoA. Pyruvate + CoA + NAD+ <=> Acetyl-CoA + CO2 + NADH + H+ (R00209, EC 1.2.1.104). Catalysed by pyruvate dehydrogenase E1 component subunit alpha: DA69_05800; pyruvate dehydrogenase E1 component subunit beta: DA69_05795; dihydrolipoyl dehydrogenase: DA69_05775, DA69_11100, DA69_13680; pyruvate dehydrogenase E2 component (dihydrolipoyllysine-residue acetyltransferase): DA69_05785.
* Pyruvate <=> L-Cysteine. L-Cysteine + H2O <=> Hydrogen sulfide + Pyruvate + Ammonia (R00782, EC 4.4.1.1). Catalysed by cystathionine gamma-lyase: DA69_02715.
* L-Cystine <=> Thiocysteine. L-Cystine + H2O <=> Pyruvate + Ammonia + Thiocysteine (R02408, EC 4.4.1.1). Catalysed by cystathionine gamma-lyase: DA69_02715.
* L-Cysteate <=> 3-Sulfopyruvate. L-Cysteate + 2-Oxoglutarate <=> 3-Sulfopyruvate + L-Glutamate (R02433, EC 2.6.1.1). Catalysed by aspartate aminotransferase: DA69_03400, DA69_06390.
* Pyruvate <=> D-Alanine. D-Alanine + 2-Oxoglutarate <=> Pyruvate + D-Glutamate (R01148, EC 2.6.1.21). Catalysed by D-alanine transaminase: DA69_05890.
* D-Alanine <=> D-Alanyl-D-alanine. ATP + 2 D-Alanine <=> ADP + Orthophosphate + D-Alanyl-D-alanine (R01150, EC 6.3.2.4). Catalysed by D-alanine-D-alanine ligase: DA69_01710.
* Pyruvate <=> D-Alanine. D-Amino acid + Pyruvate <=> 2-Oxo acid + D-Alanine (R01344, EC 2.6.1.21). Catalysed by D-alanine transaminase: DA69_05890.
* Pyruvate <=> Mercaptopyruvate. Mercaptopyruvate + Thioredoxin <=> Hydrogen sulfide + Pyruvate + Thioredoxin disulfide (R03105, EC 2.8.1.2). Catalysed by thiosulfate/3-mercaptopyruvate sulfurtransferase: sseA (DA69_05385).
* 3-Sulfinylpyruvate <=> 3-Sulfino-L-alanine. 3-Sulfino-L-alanine + 2-Oxoglutarate <=> 3-Sulfinylpyruvate + L-Glutamate (R02619, EC 2.6.1.1). Catalysed by aspartate aminotransferase: DA69_03400, DA69_06390.
* L-Cysteine + [Enzyme]-cysteine <=> [Enzyme]-S-sulfanylcysteine. [Enzyme]-cysteine + L-Cysteine <=> [Enzyme]-S-sulfanylcysteine + L-Alanine (R07460, EC 2.8.1.7). Catalysed by cysteine desulfurase: DA69_05105.
* Mercaptopyruvate <=> L-Cysteine. L-Cysteine + 2-Oxoglutarate <=> Mercaptopyruvate + Glutamate (R00896, EC 2.6.1.1). Catalysed by aspartate aminotransferase: DA69_03400, DA69_06390.
* Phosphoenolpyruvate <=> Pyruvate. Nucleoside triphosphate + Pyruvate <=> NDP + Phosphoenolpyruvate (R02320, EC 2.7.1.40). Catalysed by pyruvate kinase: DA69_01535.
* Oxaloacetate <=> L-Aspartate. L-Aspartate + H2O + Oxygen <=> Oxaloacetate + Ammonia + Hydrogen peroxide (R00357, EC 1.4.3.16). Catalysed by L-aspartate oxidase: DA69_10080.
* Glyoxylate <=> Glycolate. Glycolate + NAD+ <=> Glyoxylate + NADH + H+ (R00717, EC 1.1.1.26). Catalysed by glyoxylate reductase: DA69_12975.
* 2-Oxoglutarate <=> Succinyl-CoA. 2-Oxoglutarate + CoA + NAD+ <=> Succinyl-CoA + CO2 + NADH + H+ (R08549, EC 1.2.1.105). Catalysed by 2-oxoglutarate dehydrogenase E1 component: DA69_12930; dihydrolipoyl dehydrogenase: DA69_05775, DA69_11100, DA69_13680; 2-oxoglutarate dehydrogenase E2 component (dihydrolipoamide succinyltransferase): DA69_12935.
* D-Glutamate <=> D-Glutamine. D-Glutamine + H2O <=> D-Glutamate + Ammonia (R01579, EC 3.5.1.2). Catalysed by phosphoribosylformylglycinamidine synthase subunit PurQ / glutaminase: DA69_01200.
* 2-Methylpropanoyl-CoA <=> 2-Methylprop-2-enoyl-CoA. 2-Methylpropanoyl-CoA + Acceptor <=> 2-Methylprop-2-enoyl-CoA + Reduced acceptor (R02661, EC 1.3.8.7). Catalysed by acyl-CoA dehydrogenase: DA69_03710.
* 2-Methylprop-2-enoyl-CoA <=> (S)-3-Hydroxyisobutyryl-CoA. 2-Methylprop-2-enoyl-CoA + H2O <=> (S)-3-Hydroxyisobutyryl-CoA (R04224, EC 4.2.1.17). Catalysed by 3-hydroxyacyl-CoA dehydrogenase / enoyl-CoA hydratase / 3-hydroxybutyryl-CoA epimerase: DA69_13495.
* (S)-3-Hydroxyisobutyrate <=> (S)-Methylmalonate semialdehyde. (S)-3-Hydroxyisobutyrate + NAD+ <=> (S)-Methylmalonate semialdehyde + NADH + H+ (R05066, EC 1.1.1.31). Catalysed by 3-hydroxyisobutyrate dehydrogenase: DA69_05460.
* (S)-Methylmalonate semialdehyde <=> Propanoyl-CoA. (S)-Methylmalonate semialdehyde + CoA + NAD+ <=> Propanoyl-CoA + CO2 + NADH + H+ (R00935, EC 1.2.1.27). Catalysed by malonate-semialdehyde dehydrogenase (acetylating) / methylmalonate-semialdehyde dehydrogenase: DA69_07320.
* (S)-Methylmalonate semialdehyde <=> Methylmalonate. (S)-Methylmalonate semialdehyde + NAD+ + H2O <=> Methylmalonate + NADH + H+ (R03869, EC 1.2.1.3). Catalysed by aldehyde dehydrogenase (NAD+): DA69_03120, DA69_08015.
* (S)-Methylmalonate semialdehyde <=> L-3-Aminoisobutanoate. L-Alanine + (S)-Methylmalonate semialdehyde <=> Pyruvate + L-3-Aminoisobutanoate (R04187, EC 2.6.1.18). Catalysed by beta-alanine--pyruvate transaminase: DA69_08040.
* 2-Methylpropanoyl-CoA <=> [Dihydrolipoyllysine-residue (2-methylpropanoyl)transferase] S-(2-methylpropanoyl)dihydrolipoyllysine. 2-Methylpropanoyl-CoA + Enzyme N6-(dihydrolipoyl)lysine <=> CoA + [Dihydrolipoyllysine-residue (2-methylpropanoyl)transferase] S-(2-methylpropanoyl)dihydrolipoyllysine (R02662, EC 2.3.1.168). Catalysed by 2-oxoisovalerate dehydrogenase E2 component (dihydrolipoyl transacylase): DA69_13675.
* D-Phenylalanine <=> Phenylpyruvate. D-Phenylalanine + H2O + Quinone <=> Phenylpyruvate + Ammonia + Hydroquinone (R01374, EC 1.4.5.1). Catalysed by D-amino-acid dehydrogenase: DA69_00690.
* Phenylpyruvate <=> 2-Hydroxyphenylacetate. Phenylpyruvate + Oxygen <=> 2-Hydroxyphenylacetate + CO2 (R01372, EC 1.13.11.27). Catalysed by 4-hydroxyphenylpyruvate dioxygenase: DA69_10580.
* D-Phenylalanine <=> Phenylpyruvate. D-Phenylalanine + 2-Oxoglutarate <=> Phenylpyruvate + D-Glutamate (R01582, EC 2.6.1.21). Catalysed by D-alanine transaminase: DA69_05890.
* 2,5-Dihydroxybenzoate <=> Maleylpyruvate. 2,5-Dihydroxybenzoate + Oxygen <=> Maleylpyruvate (R02656, EC 1.13.11.4). Catalysed by gentisate 1,2-dioxygenase: DA69_02070.
* 3-Fumarylpyruvate <=> Fumarate + Pyruvate. 3-Fumarylpyruvate + H2O <=> Fumarate + Pyruvate (R01085, EC 3.7.1.20). Catalysed by fumarylpyruvate hydrolase: DA69_11765.
* L-Phenylalanine <=> L-Tyrosine. Tetrahydrobiopterin + L-Phenylalanine + Oxygen <=> Dihydrobiopterin + L-Tyrosine + H2O (R01795, EC 1.14.16.1). Catalysed by phenylalanine-4-hydroxylase: DA69_06955.
* Itaconate <=> Itaconyl-CoA. ATP + Itaconate + CoA <=> ADP + Orthophosphate + Itaconyl-CoA (R02404, EC 6.2.1.5). Catalysed by succinyl-CoA synthetase alpha subunit: DA69_12925; succinyl-CoA synthetase beta subunit: DA69_12920.
* Itaconate <=> Itaconyl-CoA. Succinyl-CoA + Itaconate <=> Succinate + Itaconyl-CoA (R02407, EC 2.8.3.-). Catalysed by itaconate CoA-transferase: DA69_13725.
* GTP <=> GMP. GTP + H2O <=> GMP + Diphosphate (R00426, EC 3.6.1.9). Catalysed by nucleoside triphosphate diphosphatase: DA69_05870.
* GTP <=> Guanosine 3'-diphosphate 5'-triphosphate. ATP + GTP <=> AMP + Guanosine 3'-diphosphate 5'-triphosphate (R00429, EC 2.7.6.5). Catalysed by GTP diphosphokinase / guanosine-3',5'-bis(diphosphate) 3'-diphosphatase: DA69_06540.

The pathway described above: Metabolic pathways - Brevundimonas naejangsanensis
KEGG pathway bne01100
